# Cobalamin transport and metabolism - Alteromonas sp. Mac1
KEGG pathway ale04980
Organism: Alteromonas sp. Mac1 (Prokaryotes > Bacteria > other Gammaproteobacteria > Alteromonas)
The steps and any description are KEGG's general ones. This genome's genes are matched to them by orthology.
Class: Organismal Systems > Digestive system

Interactions and regulation (reference wiring, genes placed by orthology):
Key: -> activation, -| inhibition, => induced expression, =| repressed expression, --- binding, -+- dissociation, ..> indirect effect, -/- lost interaction, ... state change.
AV939_07420 [MMAB] -> Cob(II)alamin (binding/association)

Genes:
AV939_07420: cobalamin adenosyltransferase [K00798; EC 2.5.1.17]
AV939_09855: methionine synthase [K00548; EC 2.1.1.13]
